One subsystem of Bacteroides_thetaiotaomicron_VPI_5482&Escherichia_coli_str_K_12_substr_MG1655 (Aruldoss-Immanuel/Community_model), a genome-scale metabolic model of Bacteroides thetaiotaomicron: 3 reactions and 5 genes.

1. 4-Nitrophenyl phosphate phosphohydrolase
   4-nitrophenyl phosphate(2-) + H2O -> H+ + phosphate + 4-Hydroxynitrobenzene, p-Nitrophenol  (c org1)
   Genes: 6666666.58896.peg.3955_org1 or 6666666.58896.peg.34_org1 or 6666666.58896.peg.4652_org1

2. Acylamide aminohydrolase
   Benzamide + H2O -> benzoate + Ammonium  (c org1)
   Genes: 6666666.58896.peg.920_org1

3. 4-Nitrophenyl phosphate phosphohydrolase
   4-nitrophenyl phosphate(2-) + H2O -> H+ + phosphate + 4-Hydroxynitrobenzene, p-Nitrophenol  (c org2)
   Genes: 511145.12.peg.395_org2

Genes: 6666666.58896.peg.3955_org1, 6666666.58896.peg.34_org1, 6666666.58896.peg.4652_org1, 6666666.58896.peg.920_org1, 511145.12.peg.395_org2

Subsystem: Aminobenzoate degradation